Lactobacillus amylovorus GRL 1112 (Tjmoutinho/Lactobacillus): Glycolysis / Gluconeogenesis
Organism: Lactobacillus amylovorus GRL 1112
17 reactions and 24 genes.
The model file names no subsystems; reactions are grouped by the subsystem or pathway that their identifiers have in BiGG, VMH, KEGG or MetaCyc, so a group may be only a fragment of its pathway.

reaction | equation | compartment | EC | gene rule | PMID
ATP:oxaloacetate carboxy-lyase (transphosphorylating;phosphoenolpyruvate-forming) | ATP + Oxaloacetate → ADP + CO2 + Phosphoenolpyruvate | cytosol | 4.1.1.49 | 695560_._3_._peg_._496 | -
ITP:oxaloacetate carboxy-lyase (adding ITP; phosphoenolpyruvate-forming) | Oxaloacetate + ITP ⇌ CO2 + Phosphoenolpyruvate + IDP | cytosol | 4.1.1.32 | 695560_._3_._peg_._978 | -
ATP:pyruvate 2-O-phosphotransferase | ATP + Pyruvate ⇌ ADP + Phosphoenolpyruvate + H+ | cytosol | 2.7.1.40 | 695560_._3_._peg_._997 | -
2-phospho-D-glycerate hydro-lyase (phosphoenolpyruvate-forming) | 2-Phospho-D-glycerate ⇌ H2O + Phosphoenolpyruvate | cytosol | 4.2.1.11 | 695560_._3_._peg_._933 | -
Salicin 6-phosphate glucohydrolase | H2O + Salicin-6P → beta-D-Glucose 6-phosphate + Saligenin | cytosol | 3.2.1.86 | (695560_._3_._peg_._1766 or 695560_._3_._peg_._249 or 695560_._3_._peg_._751 or 695560_._3_._peg_._915 or 695560_._3_._peg_._926 or 695560_._3_._peg_._930) or (695560_._3_._peg_._1766 or 695560_._3_._peg_._249 or 695560_._3_._peg_._751 or 695560_._3_._peg_._915 or 695560_._3_._peg_._926 or 695560_._3_._peg_._930) | -
beta-D-Glucose 6-phosphate ketol-isomerase | beta-D-Glucose 6-phosphate ⇌ D-fructose-6-phosphate | cytosol | 5.3.1.9 | 695560_._3_._peg_._793 | -
alpha-D-Glucose 6-phosphate ketol-isomerase | D-glucose-6-phosphate ⇌ beta-D-Glucose 6-phosphate | cytosol | 5.1.3.15, 5.3.1.9 | 695560_._3_._peg_._793 | -
D-Glyceraldehyde-3-phosphate:NAD+ oxidoreductase(phosphorylating) | NAD + Phosphate + Glyceraldehyde3-phosphate ⇌ NADH + H+ + 1,3-Bisphospho-D-glycerate | cytosol | 1.2.1.12, 1.2.1.59 | 695560_._3_._peg_._717 | -
ATP:3-phospho-D-glycerate 1-phosphotransferase | ATP + 3-Phosphoglycerate ⇌ ADP + 1,3-Bisphospho-D-glycerate | cytosol | 2.7.2.3 | 695560_._3_._peg_._718 | -
GTP:oxaloacetate carboxy-lyase (adding GTP;phosphoenolpyruvate-forming) | Oxaloacetate + GTP → CO2 + GDP + Phosphoenolpyruvate | cytosol | 4.1.1.32 | 695560_._3_._peg_._978 | -
(S)-Lactate:NAD+ oxidoreductase | NAD + L-Lactate ⇌ NADH + Pyruvate + H+ | cytosol | 1.1.1.27 | (695560_._3_._peg_._1672 or 695560_._3_._peg_._285 or 695560_._3_._peg_._947) or (695560_._3_._peg_._1672 or 695560_._3_._peg_._285 or 695560_._3_._peg_._947) | -
D-glyceraldehyde-3-phosphate aldose-ketose-isomerase | Glyceraldehyde3-phosphate ⇌ Glycerone-phosphate | cytosol | 5.3.1.1 | 695560_._3_._peg_._719 | -
Arbutin 6-phosphate glucohydrolase | H2O + Arbutin-6P → Quinol + beta-D-Glucose 6-phosphate | cytosol | 3.2.1.86 | (695560_._3_._peg_._1766 or 695560_._3_._peg_._249 or 695560_._3_._peg_._751 or 695560_._3_._peg_._915 or 695560_._3_._peg_._926 or 695560_._3_._peg_._930) or (695560_._3_._peg_._1766 or 695560_._3_._peg_._249 or 695560_._3_._peg_._751 or 695560_._3_._peg_._915 or 695560_._3_._peg_._926 or 695560_._3_._peg_._930) | -
2-Phospho-D-glycerate 2,3-phosphomutase | 2-Phospho-D-glycerate ⇌ 3-Phosphoglycerate | cytosol | 5.4.2.1, 5.4.2.11, 5.4.2.12 | 695560_._3_._peg_._208 or 695560_._3_._peg_._350 | -
Ethanol:NAD+ oxidoreductase | NAD + Ethanol ⇌ NADH + H+ + Acetaldehyde | cytosol | 1.1.1.1, 1.1.1.71 | (695560_._3_._peg_._1215 or 695560_._3_._peg_._486 or 695560_._3_._peg_._911) or (695560_._3_._peg_._1215 or 695560_._3_._peg_._486 or 695560_._3_._peg_._911) | -
alpha-D-Glucose 1-phosphate 1,6-phosphomutase | Glucose-1-phosphate ⇌ D-glucose-6-phosphate | cytosol | 5.4.2.2, 5.4.2.5 | 695560_._3_._peg_._2018 | -
D-glucose 1-epimerase | D-Glucose ⇌ beta-D-Glucose | cytosol | 5.1.3.3 | 695560_._3_._peg_._1640 | -

Genes: 695560_._3_._peg_._496, 695560_._3_._peg_._978, 695560_._3_._peg_._997, 695560_._3_._peg_._1766, 695560_._3_._peg_._249, 695560_._3_._peg_._751, 695560_._3_._peg_._915, 695560_._3_._peg_._926, 695560_._3_._peg_._930, 695560_._3_._peg_._717, 695560_._3_._peg_._793, 695560_._3_._peg_._1672, 695560_._3_._peg_._285, 695560_._3_._peg_._947, 695560_._3_._peg_._719, 695560_._3_._peg_._718, 695560_._3_._peg_._208, 695560_._3_._peg_._350, 695560_._3_._peg_._1215, 695560_._3_._peg_._486, 695560_._3_._peg_._911, 695560_._3_._peg_._933, 695560_._3_._peg_._2018, 695560_._3_._peg_._1640